One subsystem of myb71 (jotech/gapseq), a genome-scale metabolic model of an organism or community that the file does not name: 19 reactions and 6 genes.

reaction | equation | compartment | EC | gene rule | PMID
Succinyl-CoA:acetyl-CoA C-acyltransferase | CoA + 3-Oxoadipyl-CoA => Acetyl-CoA + Succinyl-CoA | cytosol | 2.3.1.16, 2.3.1.9 | MYb71_1_2294 or MYb71_2_1084 or MYb71_2_1229 or MYb71_2_1631 or MYb71_2_2096 or MYb71_2_814 | -
acetyl-CoA:propanoyl-CoA 2-C-acetyltransferase | Acetyl-CoA + Propionyl-CoA <=> CoA + 2-Methylacetoacetyl-CoA | cytosol | 2.3.1.16, 2.3.1.9 | MYb71_1_2294 or MYb71_2_1084 or MYb71_2_1229 or MYb71_2_1631 or MYb71_2_2096 or MYb71_2_814 | -
butanoyl-CoA:acetyl-CoA C-butanoyltransferase | Acetyl-CoA + Butyryl-CoA <=> CoA + 3-Oxohexanoyl-CoA | cytosol | 2.3.1.16, 2.3.1.9 | MYb71_1_2294 or MYb71_2_1084 or MYb71_2_1229 or MYb71_2_1631 or MYb71_2_2096 or MYb71_2_814 | -
Octanoyl-CoA:acetyl-CoA C-acyltransferase | Acetyl-CoA + Octanoyl-CoA <=> CoA + 3-Oxodecanoyl-CoA | cytosol | 2.3.1.16, 2.3.1.9 | MYb71_1_2294 or MYb71_2_1084 or MYb71_2_1229 or MYb71_2_1631 or MYb71_2_2096 or MYb71_2_814 | -
myristoyl-CoA:acetylCoA C-myristoyltransferase | Acetyl-CoA + Myristoyl-CoA <=> CoA + 3-Oxopalmitoyl-CoA | cytosol | 2.3.1.16, 2.3.1.9 | MYb71_1_2294 or MYb71_2_1084 or MYb71_2_1229 or MYb71_2_1631 or MYb71_2_2096 or MYb71_2_814 | -
Decanoyl-CoA:acetyl-CoA C-acyltransferase | Acetyl-CoA + Decanoyl-CoA <=> CoA + 3-Oxododecanoyl-CoA | cytosol | 2.3.1.16, 2.3.1.9 | MYb71_1_2294 or MYb71_2_1084 or MYb71_2_1229 or MYb71_2_1631 or MYb71_2_2096 or MYb71_2_814 | -
Hexanoyl-CoA:acetyl-CoA C-acyltransferase | Acetyl-CoA + Hexanoyl-CoA <=> CoA + 3-Oxooctanoyl-CoA | cytosol | 2.3.1.16, 2.3.1.9 | MYb71_1_2294 or MYb71_2_1084 or MYb71_2_1229 or MYb71_2_1631 or MYb71_2_2096 or MYb71_2_814 | -
rxn03796 | CoA + Benzoyl acetyl-CoA <=> H+ + Acetyl-CoA + Benzoyl-CoA | cytosol | 2.3.1.16, 2.3.1.9 | MYb71_1_2294 or MYb71_2_1084 or MYb71_2_1229 or MYb71_2_1631 or MYb71_2_2096 or MYb71_2_814 | -
Acyl-CoA:acetyl-CoA C-acyltransferase | Acetyl-CoA + Acyl-CoA <=> CoA + 3-Oxoacyl-CoA | cytosol | 2.3.1.16, 2.3.1.9 | MYb71_1_2294 or MYb71_2_1084 or MYb71_2_1229 or MYb71_2_1631 or MYb71_2_2096 or MYb71_2_814 | -
Lauroyl-CoA:acetyl-CoA C-acyltransferase | Acetyl-CoA + Lauroyl-CoA <=> CoA + 3-Oxotetradecanoyl-CoA | cytosol | 2.3.1.16, 2.3.1.9 | MYb71_1_2294 or MYb71_2_1084 or MYb71_2_1229 or MYb71_2_1631 or MYb71_2_2096 or MYb71_2_814 | -
rxn07681 | Acetyl-CoA + OPC6-CoA <=> CoA + 3-Oxo-OPC8-CoA | cytosol | 2.3.1.16, 2.3.1.9 | MYb71_1_2294 or MYb71_2_1084 or MYb71_2_1229 or MYb71_2_1631 or MYb71_2_2096 or MYb71_2_814 | -
rxn07685 | Acetyl-CoA + OPC4-CoA <=> CoA + 3-Oxo-OPC6-CoA | cytosol | 2.3.1.16, 2.3.1.9 | MYb71_1_2294 or MYb71_2_1084 or MYb71_2_1229 or MYb71_2_1631 or MYb71_2_2096 or MYb71_2_814 | -
rxn07689 | Acetyl-CoA + (+)-7-Isojasmonic acid CoA <=> CoA + 3-Oxo-OPC4-CoA | cytosol | 2.3.1.16, 2.3.1.9 | MYb71_1_2294 or MYb71_2_1084 or MYb71_2_1229 or MYb71_2_1631 or MYb71_2_2096 or MYb71_2_814 | -
rxn07727 | Acetyl-CoA + (4Z,7Z,10Z,13Z,16Z,19Z)-Docosahexaenoyl-CoA <=> CoA + (6Z,9Z,12Z,15Z,18Z,21Z)-3-Oxotetracosahexa-6,9,12,15,18,21-enoyl-CoA | cytosol | 2.3.1.16, 2.3.1.9 | MYb71_1_2294 or MYb71_2_1084 or MYb71_2_1229 or MYb71_2_1631 or MYb71_2_2096 or MYb71_2_814 | -
rxn07743 | Acetyl-CoA + (4Z,7Z,10Z,13Z,16Z)-Docosapentaenoyl-CoA <=> CoA + (6Z,9Z,12Z,15Z,18Z)-3-Oxotetracosapenta-6,9,12,15,18-enoyl-CoA | cytosol | 2.3.1.16, 2.3.1.9 | MYb71_1_2294 or MYb71_2_1084 or MYb71_2_1229 or MYb71_2_1631 or MYb71_2_2096 or MYb71_2_814 | -
7-methyl-3-oxo-6-octenoyl-CoA:acetyl-CoA C-acyltransferase | CoA + 7-Methyl-3-oxo-6-octenoyl-CoA <=> Acetyl-CoA + 5-Methylhex-4-enoyl-CoA | cytosol | 2.3.1.16, 2.3.1.9 | MYb71_1_2294 or MYb71_2_1084 or MYb71_2_1229 or MYb71_2_1631 or MYb71_2_2096 or MYb71_2_814 | -
3-methylcrotonyl-CoA:acetyl-CoA C-acyltransferase | CoA + 5-Methyl-3-oxo-4-hexenoyl-CoA <=> H+ + Acetyl-CoA + Dimethylacryloyl-CoA | cytosol | 2.3.1.16, 2.3.1.9 | MYb71_1_2294 or MYb71_2_1084 or MYb71_2_1229 or MYb71_2_1631 or MYb71_2_2096 or MYb71_2_814 | -
acetyl-CoA C-acyltransferase, putative / 3-ketoacyl-CoA thiolase, putative | CoA + 3alpha,7alpha-Dihydroxy-5beta-24-oxocholestanoyl-CoA => Propionyl-CoA + Chenodeoxyglycocholoyl-CoA | cytosol | 2.3.1.16, 2.3.1.9 | MYb71_1_2294 or MYb71_2_1084 or MYb71_2_1229 or MYb71_2_1631 or MYb71_2_2096 or MYb71_2_814 | -
3-ketoacyl-CoA thiolase | CoA + 3-Oxostearoyl-CoA => H+ + Acetyl-CoA + Palmitoyl-CoA | cytosol | 2.3.1.16, 2.3.1.9 | MYb71_1_2294 or MYb71_2_1084 or MYb71_2_1229 or MYb71_2_1631 or MYb71_2_2096 or MYb71_2_814 | -

Subsystem: 4-ethylphenol degradation (anaerobic)